Tyrosine, Tryptophan, and Phenylalanine Metabolism in an organism or community that the file does not name
Subsystem of 125 (SBRG/bigg_models), a genome-scale metabolic model of an organism or community that the file does not name. It holds 23 reactions and 24 genes.

1. 3-deoxy-D-arabino-heptulosonate 7-phosphate synthetase, EC 2.5.1.54
   H2O + Phosphoenolpyruvate + D-Erythrose 4-phosphate => 2-Dehydro-3-deoxy-D-arabino-heptonate 7-phosphate + Phosphate  (cytosol)
   Genes: ECB_02490 or ECB_00707 or ECB_01673

2. 3-dehydroquinate synthase, EC 4.2.3.4
   2-Dehydro-3-deoxy-D-arabino-heptonate 7-phosphate => 3-Dehydroquinate + Phosphate  (cytosol)
   Genes: ECB_03241

3. 3-dehydroquinate dehydratase, irreversible, EC 4.2.1.10
   3-Dehydroquinate => H2O + 3-Dehydroshikimate  (cytosol)
   Genes: ECB_01662

4. Shikimate dehydrogenase, EC 1.1.1.25, 1.1.1.282
   NADPH + H+ + 3-Dehydroshikimate <=> Shikimate + NADP+  (cytosol)
   Genes: ECB_01661 or ECB_03132

5. Shikimate kinase, EC 2.7.1.71
   Shikimate + ATP => ADP + H+ + Shikimate 5-phosphate  (cytosol)
   Genes: ECB_03242 or ECB_00335

6. 3-phosphoshikimate 1-carboxyvinyltransferase, EC 2.5.1.19
   Phosphoenolpyruvate + Shikimate 5-phosphate <=> 5-O-(1-Carboxyvinyl)-3-phosphoshikimate + Phosphate  (cytosol)
   Genes: ECB_00912

7. Chorismate synthase, EC 4.2.3.5
   5-O-(1-Carboxyvinyl)-3-phosphoshikimate => Phosphate + chorismate  (cytosol)
   Genes: ECB_02254

8. Anthranilate synthase, EC 4.1.3.27
   chorismate + L-Glutamine => Anthranilate + H+ + Pyruvate + L-Glutamate  (cytosol)
   Genes: ECB_01237 and ECB_01238

9. Acetyl-CoA:anthranilate acetyltransferase
   Anthranilate + Acetyl-CoA => N-Acetylanthranilate + CoA  (cytosol)
   Genes: ECB_01421

10. Anthranilate phosphoribosyltransferase, EC 2.4.2.18
   Anthranilate + 5-Phospho-alpha-D-ribose 1-diphosphate => N-(5-Phospho-D-ribosyl)anthranilate + Diphosphate  (cytosol)
   Genes: ECB_01237

11. Phosphoribosylanthranilate isomerase (irreversible), EC 5.3.1.24
   N-(5-Phospho-D-ribosyl)anthranilate => 1-(2-Carboxyphenylamino)-1-deoxy-D-ribulose 5-phosphate  (cytosol)
   Genes: ECB_01236

12. Indole-3-glycerol-phosphate synthase, EC 4.1.1.48
   1-(2-Carboxyphenylamino)-1-deoxy-D-ribulose 5-phosphate + H+ => C'-(3-Indolyl)-glycerol 3-phosphate + H2O + CO2  (cytosol)
   Genes: ECB_01236

13. Tryptophan synthase (indoleglycerol phosphate), EC 4.2.1.20
   C'-(3-Indolyl)-glycerol 3-phosphate + L-Serine => Glyceraldehyde 3-phosphate + H2O + L-Tryptophan  (cytosol)
   Genes: ECB_01234 and ECB_01235

14. Tryptophanase (L-tryptophan), EC 4.1.99.1
   H2O + L-Tryptophan <=> Pyruvate + Indole + Ammonium  (cytosol)
   Genes: ECB_03592

15. Tryptophan synthase (indole), EC 4.2.1.122, 4.2.1.20
   Indole + L-Serine => L-Tryptophan + H2O  (cytosol)
   Genes: ECB_01234 and ECB_01235

16. Tryptophan synthase (indoleglycerol phosphate), EC 4.1.2.8, 4.2.1.20
   C'-(3-Indolyl)-glycerol 3-phosphate => Glyceraldehyde 3-phosphate + Indole  (cytosol)
   Genes: ECB_01234 and ECB_01235

17. Phenylalanine transaminase, EC 2.6.1.1, 2.6.1.5, 2.6.1.57
   L-Phenylalanine + 2-Oxoglutarate <=> L-Glutamate + Phenylpyruvate  (cytosol)
   Genes: ECB_03926 or ECB_00932 or ECB_03648

18. Tyrosine transaminase, EC 2.6.1.1, 2.6.1.5, 2.6.1.57
   L-Tyrosine + 2-Oxoglutarate <=> 3-(4-Hydroxyphenyl)pyruvate + L-Glutamate  (cytosol)
   Genes: ECB_03926 or ECB_00932

19. Chorismate mutase, EC 5.4.99.5
   chorismate => Prephenate  (cytosol)
   Genes: ECB_02488 or ECB_02489

20. Prephenate dehydrogenase, EC 1.3.1.12
   Prephenate + NAD+ => NADH + 3-(4-Hydroxyphenyl)pyruvate + CO2  (cytosol)
   Genes: ECB_02489

21. Prephenate dehydratase, EC 4.2.1.51, 4.2.1.91
   Prephenate + H+ => H2O + Phenylpyruvate + CO2  (cytosol)
   Genes: ECB_02488

22. Quinate dehydrogenase, EC 1.1.1.24, 1.1.1.282
   Quinate + NAD+ <=> 3-Dehydroquinate + NADH + 2 H+  (cytosol)
   Genes: ECB_01661

23. Phospho-L-tyrosine phosphatase (periplasmic)
   H2O + Phosphotyrosine => Phosphate + L-Tyrosine  (periplasm)
   Genes: ECB_03927